Propanoyl-CoA Degradation (SMP0475240)

Organism: Parabacteroides goldsteinii dnLKV18
Category: Metabolite Pathway / Metabolic
Propagated by homology from SMP0002069

Description:
The degradation of propanoyl-CoA starts with propanoyl-CoA undergoing a decarboxylase reaction by reacting with hydrogen carbonate and ATP resulting in the release of a phosphate, an ADP, a hydrogen ion and an S-methylmalonyl-CoA. This compound in turn reacts through an epimerase reaction resulting in the release of a R-methylmalonyl-CoA. This compound in turn can undergo a reversible reaction through a methylmalonyl-CoA mutase resulting in the release of a succinyl-CoA. This compound can be converted back to R-methylmalonyl-CoA through a methylmalonyl-CoA mutase. Methylmalonyl-CoA can then be converted into propanoyl-CoA through a methylmalonyl CoA decarboxylase . This compound in turn reacts with a succinate through a propionyl-CoA succinate CoA transferase resulting in the release of a propanoate and a succinyl-CoA.